blankName (saracardoso/Metabolic_Models): Phosphatidylinositol phosphate metabolism
Organism: Homo sapiens
8 reactions and 9 genes.

reaction | equation | compartment | EC | gene rule | PMID
MAR02782: Phosphatidylinositol-3,4-Bisphosphate 4-Phosphatase | H2O + phosphatidylinositol-4,5-bisphosphate -> 1-phosphatidyl-1D-myo-inositol-5-phosphate + Pi | nucleus | 3.1.3.66 | - | 11756679, 7556092, 7567999, 9295334, 9356448 Closed in the default model.
MAR02784: Phosphatidylinositol-3,4,5-Trisphosphate 3-Phosphatase | 1-phosphatidyl-1D-myo-inositol-5-phosphate + H2O -> PI pool + Pi | nucleus | 3.1.3.67 | - | 7556092, 9367831 Closed in the default model.
MAR03779: Phospholipase D | H2O + PI pool -> H+ + inositol + phosphatidate-LD-PI pool | cytosol | 3.1.4.4 | PLD2 | 3135804 Closed in the default model.
MAR03786: Phospholipase D | H2O + PI pool -> H+ + inositol + phosphatidate-LD-PI pool | endoplasmic reticulum | 3.1.4.4 | PLD1 | 3135804
MAR02781: Phosphatidylinositol-3,4-Bisphosphate 4-Phosphatase | H2O + phosphatidylinositol-4,5-bisphosphate <-> Pi + 1-phosphatidyl-1D-myo-inositol-5-phosphate | mitochondria | 3.1.3.66 | OXSM | 11756679, 7556092, 7567999, 9295334, 9356448
MAR03303: 1-Phosphatidylinositol 4-Kinase | ATP + 1-phosphatidyl-1D-myo-inositol-5-phosphate -> ADP + H+ + phosphatidylinositol-4,5-bisphosphate | mitochondria | 2.7.1.67 | PI4KB or PI4KA | 10358929, 11493657, 7961848, 9211928
MAR03004: 1-Phosphatidylinositol-4-Phosphate 5-Kinase | ATP + phosphatidylinositol-3,5-bisphosphate -> ADP + H+ + phosphatidylinositol-3,4,5-trisphosphate | endoplasmic reticulum | 2.7.1.68 | PIP4K2A or PIP4K2C or PIP4K2B | 10231032, 10358929, 11493657, 9211928
MAR03776: Phosphatidylinositol-3,4,5-Trisphosphate 3-Phosphatase | H2O + phosphatidylinositol-3,4,5-trisphosphate <-> phosphatidylinositol-3,5-bisphosphate + Pi | endoplasmic reticulum | 3.1.3.67 | TPTE2 | 7556092

Genes: OXSM, PIP4K2A, PIP4K2C, PIP4K2B, PI4KB, PI4KA, TPTE2, PLD2, PLD1